One subsystem of bin10.fa_assembly.RAST.mdl (vicru93/Community-scale-metabolic-modelling-in-AD), a genome-scale metabolic model of an organism or community that the file does not name: 10 reactions and 13 genes.
The model file names no subsystems; reactions are grouped by the subsystem or pathway that their identifiers have in BiGG, VMH, KEGG or MetaCyc, so a group may be only a fragment of its pathway.

- 2-Keto-3-deoxy-6-phosphogluconate -> Pyruvate + Glyceraldehyde3-phosphate in the cytosol. 2-dehydro-3-deoxy-D-gluconate-6-phosphate D-glyceraldehyde-3-phosphate-lyase (EC 4.1.2.-, 4.1.2.14), encoded by bin10.fa_assembly.RAST.CDS.141.
- 2-keto-3-deoxygluconate <-> Pyruvate + D-Glyceraldehyde in the cytosol. 2-dehydro-3-deoxy-D-gluconate D-glyceraldehyde-lyase (pyruvate-forming) (EC 4.1.2.-, 4.1.2.51), encoded by bin10.fa_assembly.RAST.CDS.141.
- deoxyribose-5-phosphate <-> Acetaldehyde + Glyceraldehyde3-phosphate in the cytosol. 2-deoxy-D-ribose-5-phosphate acetaldehyde-lyase (D-glyceraldehyde-3-phosphate-forming) (EC 4.1.2.4), encoded by bin10.fa_assembly.RAST.CDS.1131 and bin10.fa_assembly.RAST.CDS.1131_mRNA.
- deoxyribose-1-phosphate <-> deoxyribose-5-phosphate in the cytosol. 2-Deoxy-D-ribose 1-phosphate 1,5-phosphomutase (EC 5.4.2.7), encoded by bin10.fa_assembly.RAST.CDS.1166 and bin10.fa_assembly.RAST.CDS.1166_mRNA.
- Ribose 1-phosphate <-> ribose-5-phosphate in the cytosol. D-Ribose 1,5-phosphomutase (EC 5.4.2.2, 5.4.2.7), encoded by bin10.fa_assembly.RAST.CDS.1166 and bin10.fa_assembly.RAST.CDS.1166_mRNA.
- ribose-5-phosphate <-> D-Ribulose5-phosphate in the cytosol. D-ribose-5-phosphate aldose-ketose-isomerase (EC 5.3.1.6), encoded by bin10.fa_assembly.RAST.CDS.1279_mRNA and bin10.fa_assembly.RAST.CDS.1279.
- D-Ribulose5-phosphate <-> D-Xylulose5-phosphate in the cytosol. D-Ribulose-5-phosphate 3-epimerase (EC 5.1.3.1), encoded by bin10.fa_assembly.RAST.CDS.1685 and bin10.fa_assembly.RAST.CDS.1685_mRNA.
- ATP + ribose-5-phosphate <-> AMP + H+ + PRPP in the cytosol. ATP:D-ribose-5-phosphate diphosphotransferase (EC 2.7.6.1), encoded by bin10.fa_assembly.RAST.CDS.354 and bin10.fa_assembly.RAST.CDS.422_mRNA and bin10.fa_assembly.RAST.CDS.422 and bin10.fa_assembly.RAST.CDS.354_mRNA.
- 6-phospho-D-glucono-1-5-lactone + H2O -> 6-Phospho-D-gluconate + H+ in the cytosol. 6-Phospho-D-glucono-1,5-lactone lactonohydrolase (EC 3.1.1.31), no gene assigned.
- NADP + 6-Phospho-D-gluconate -> NADPH + CO2 + D-Ribulose5-phosphate in the cytosol. 6-Phospho-D-gluconate:NADP+ 2-oxidoreductase (decarboxylating) (EC 1.1.1.351, 1.1.1.44), no gene assigned.

Genes: bin10.fa_assembly.RAST.CDS.141, bin10.fa_assembly.RAST.CDS.1279_mRNA, bin10.fa_assembly.RAST.CDS.1279, bin10.fa_assembly.RAST.CDS.1685, bin10.fa_assembly.RAST.CDS.1685_mRNA, bin10.fa_assembly.RAST.CDS.1166, bin10.fa_assembly.RAST.CDS.1166_mRNA, bin10.fa_assembly.RAST.CDS.1131, bin10.fa_assembly.RAST.CDS.1131_mRNA, bin10.fa_assembly.RAST.CDS.354, bin10.fa_assembly.RAST.CDS.422_mRNA, bin10.fa_assembly.RAST.CDS.422, bin10.fa_assembly.RAST.CDS.354_mRNA

Subsystem: Pentose phosphate pathway